AGORA2 Enterococcus faecalis B1327: genome-scale metabolic model of Enterococcus faecalis B1327 (version 2.01)
AGORA2 reconstructs the metabolism of human-associated microbes: drafts from KBase/ModelSEED refined with the DEMETER pipeline (Heinken et al. 2023, PMID 36658342).

The model has 1233 reactions, 1065 metabolites and 783 genes. Metabolites by compartment: cytosol 900, extracellular space 165.

Subsystems (reactions, genes):
- Exchange/demand reaction: 180, 126
- Transport, extracellular: 174, 180
- Glycerophospholipid metabolism: 155, 21
- Fatty acid synthesis: 109, 6
- Nucleotide interconversion: 71, 36
- Cell wall biosynthesis: 64, 29
- Glycolysis/gluconeogenesis: 30, 36
- Ubiquinone and other terpenoid-quinone biosynthesis: 24, 11
- Folate metabolism: 22, 15
- Pyrimidine synthesis: 22, 15
- Pentose phosphate pathway: 20, 16
- Peptide metabolism: 18, 2
- Pyruvate metabolism: 17, 23
- Pyrimidine catabolism: 16, 12
- Valine, leucine, and isoleucine metabolism: 14, 7
- Arginine and proline metabolism: 14, 19
- Purine catabolism: 12, 12
- Aminosugar metabolism: 12, 16
- Terpenoid backbone biosynthesis: 12, 6
- Vitamin B12 metabolism: 11, 1
- CoA synthesis: 11, 12
- Purine synthesis: 11, 12
- Methionine and cysteine metabolism: 11, 16
- Reactions with no subsystem: 11, 10
- Phenylalanine metabolism: 11, 14
- Fructose and mannose metabolism: 11, 9
- NAD metabolism: 11, 9
- Glycine, serine, alanine, and threonine metabolism: 10, 8
- Starch and sucrose metabolism: 10, 12
- Thiamine metabolism: 9, 10
- Galactose metabolism: 8, 13
- Lysine metabolism: 7, 6
- Pentose and glucuronate interconversions: 7, 9
- Heme synthesis: 7, 2
- Alanine and aspartate metabolism: 6, 7
- Glutamate metabolism: 6, 6
- Drug metabolism: 6, 7
- Vitamin B2 metabolism: 6, 7
- Tyrosine metabolism: 5, 6
- Squalene and cholesterol synthesis: 5, 5
- Propanoate metabolism: 4, 4
- Nucleotide salvage pathway: 4, 4
- Glutathione metabolism: 4, 4
- Citric acid cycle: 4, 6
- Cholesterol metabolism: 4, 5
- Urea cycle: 4, 1
- Fatty acid oxidation: 3, 5
- Butanoate metabolism: 3, 2
- Plant polysaccharide degradation: 3, 0
- Inositol phosphate metabolism: 3, 1
- Glyoxylate and dicarboxylate metabolism: 3, 2
- ROS detoxification: 3, 3
- Benzoate degradation: 2, 2
- Vitamin B6 metabolism: 2, 1
- Nucleotide sugar metabolism: 2, 3
- tRNA Charging: 2, 1
- Selenoamino acid metabolism: 2, 2
- Unassigned: 2, 5
- Aminobenzoate degradation: 1, 1
- Ascorbate and aldarate metabolism: 1, 1
- Beta-alanine metabolism: 1, 1
- Biotin metabolism: 1, 3
- Heparan sulfate degradation: 1, 3
- Tetrahydrobiopterin metabolism: 1, 1
- Miscellaneous: 1, 0
- Biosynthesis of siderophore group nonribosomal peptides: 1, 1
- Oxidative phosphorylation: 1, 1
- Lipoate metabolism: 1, 2
- Lipopolysaccharide biosynthesis: 1, 1
- Others: 1, 1
- Sulfur metabolism: 1, 2